Cardiolipin Biosynthesis CL(i-12:0/a-17:0/i-18:0/a-13:0)[rac] (SMP0420220)

Organism: Mus musculus
Category: Metabolite Pathway / Metabolic

Description:
Cardiolipin (CL) is an important component of the inner mitochondrial membrane where it constitutes about 20% of the total lipid composition. It is essential for the optimal function of numerous enzymes that are involved in mitochondrial energy metabolism (Wikipedia). Cardiolipin biosynthesis occurs mainly in the mitochondria, but there also exists an alternative synthesis route for CDP-diacylglycerol that takes place in the endoplasmic reticulum. This second route may supplement this pathway. All membrane-localized enzymes are coloured dark green in the image. First, dihydroxyacetone phosphate (or glycerone phosphate) from glycolysis is used by the cytosolic enzyme glycerol-3-phosphate dehydrogenase [NAD(+)] to synthesize sn-glycerol 3-phosphate. Second, the mitochondrial outer membrane enzyme glycerol-3-phosphate acyltransferase esterifies an acyl-group to the sn-1 position of sn-glycerol 3-phosphate to form 1-acyl-sn-glycerol 3-phosphate (lysophosphatidic acid or LPA). Third, the enzyme 1-acyl-sn-glycerol-3-phosphate acyltransferase converts LPA into phosphatidic acid (PA or 1,2-diacyl-sn-glycerol 3-phosphate) by esterifying an acyl-group to the sn-2 position of the glycerol backbone. PA is then transferred to the inner mitochondrial membrane to continue cardiolipin synthesis. Fourth, magnesium-dependent phosphatidate cytidylyltransferase catalyzes the conversion of PA into CDP-diacylglycerol. Fifth, CDP-diacylglycerol--glycerol-3-phosphate 3-phosphatidyltransferase synthesizes phosphatidylglycerophosphate (PGP). Sixth, phosphatidylglycerophosphatase and protein-tyrosine phosphatase dephosphorylates PGP to form phosphatidylglycerol (PG). Last, cardiolipin synthase catalyzes the synthesis of cardiolipin by transferring a phosphatidyl group from a second CDP-diacylglycerol to PG. It requires a divalent metal cation cofactor.

References:
PMID 3027100, PMID 3755721, PMID 3015943, PMID 1721057, PMID 16682971, PMID 16141072